One subsystem of Bacteroides ovatus ATCC 8483 (Tharos-ux/miscoto_tp), a genome-scale metabolic model of Bacteroides ovatus ATCC 8483: 10 reactions and 24 genes.

1. ATP synthase (four protons for one ATP), EC 3.6.3.14
   4 H+ [extracellular] + phosphate [cytosol] + ADP [cytosol] → 3 H+ [cytosol] + H2O [cytosol] + ATP [cytosol]
   Genes: 0000000.0.peg.160 and 0000000.0.peg.161 and 0000000.0.peg.163 and 0000000.0.peg.164 and 0000000.0.peg.165 and 0000000.0.peg.166 and 0000000.0.peg.167 and 0000000.0.peg.168

2. cytochrome oxidase bd (ubiquinol-8: 2 protons), EC 1.10.3.14
   2 H+ [cytosol] + 0.5 O2 [cytosol] + Ubiquinol-8 [cytosol] → H2O [cytosol] + 2 H+ [extracellular] + Ubiquinone-8 [cytosol]
   Genes: 0000000.0.peg.2246 or (0000000.0.peg.3373 and 0000000.0.peg.3374)

3. hydrogen:ferredoxin oxidoreductase, EC 1.12.7.2
   Reduced ferredoxin → Hydrogen + Oxidized ferredoxin  (cytosol)

4. hydrogenase (ubiquinone-8: 2 protons), EC 1.12.99.6
   2 H+ [cytosol] + Ubiquinone-8 [cytosol] + Hydrogen [cytosol] → 2 H+ [extracellular] + Ubiquinol-8 [cytosol]
   Genes: 0000000.0.peg.3373

5. NADH dehydrogenase (ubiquinone-8 ), EC 1.6.5.3
   H+ + NADH + Ubiquinone-8 → NAD+ + Ubiquinol-8  (cytosol)
   Genes: 0000000.0.peg.3643 or 0000000.0.peg.533

6. NADH dehydrogenase (ubiquinone-8 & 3.5 protons), EC 1.6.5.3
   4.5 H+ [cytosol] + NADH [cytosol] + Ubiquinone-8 [cytosol] → 3.5 H+ [extracellular] + NAD+ [cytosol] + Ubiquinol-8 [cytosol]
   Genes: 0000000.0.peg.4118 and 0000000.0.peg.4119 and 0000000.0.peg.4120 and 0000000.0.peg.4121 and 0000000.0.peg.4122 and 0000000.0.peg.4123 and 0000000.0.peg.4124 and 0000000.0.peg.4125 and 0000000.0.peg.4126 and 0000000.0.peg.4127

7. NADH dehydrogenase (demethylmenaquinone-8 & 0 protons), EC 1.6.5.3
   H+ + NADH + 2-Demethylmenaquinone 8 → NAD+ + 2-Demethylmenaquinol 8  (cytosol)
   Genes: 0000000.0.peg.3643 or 0000000.0.peg.533

8. Cytochrome c nitrite reductase, EC 1.7.2.2
   2 H2O + Ammonium + 6 Ferricytochrome c ⇌ 8 H+ + 6 Ferrocytochrome C + Nitrite  (cytosol)
   Genes: 0000000.0.peg.1283

9. cytochrome oxidase bd (menaquinol-8: 2 protons), EC 1.10.3.12
   2 H+ [cytosol] + 0.5 O2 [cytosol] + Menaquinol 8 [cytosol] → H2O [cytosol] + 2 H+ [extracellular] + Menaquinone 8 [cytosol]
   Genes: 0000000.0.peg.2246 or (0000000.0.peg.3373 and 0000000.0.peg.3374)

10. NADH dehydrogenase (menaquinone-8 & 0 protons), EC 1.6.5.3
   H+ + NADH + Menaquinone 8 → NAD+ + Menaquinol 8  (cytosol)
   Genes: 0000000.0.peg.3643 or 0000000.0.peg.533

Genes: 0000000.0.peg.160, 0000000.0.peg.161, 0000000.0.peg.163, 0000000.0.peg.164, 0000000.0.peg.165, 0000000.0.peg.166, 0000000.0.peg.167, 0000000.0.peg.168, 0000000.0.peg.2246, 0000000.0.peg.3373, 0000000.0.peg.3374, 0000000.0.peg.3643, 0000000.0.peg.533, 0000000.0.peg.4118, 0000000.0.peg.4119, 0000000.0.peg.4120, 0000000.0.peg.4121, 0000000.0.peg.4122, 0000000.0.peg.4123, 0000000.0.peg.4124, 0000000.0.peg.4125, 0000000.0.peg.4126, 0000000.0.peg.4127, 0000000.0.peg.1283

Subsystem: Energy metabolism